Carbohydrates and related molecules in Kurthia senegalensis type strain JC8E
Subsystem of EMBL GEMs Kurthia senegalensis type strain JC8E, a genome-scale metabolic model of Kurthia senegalensis type strain JC8E. It holds 7 reactions and 8 genes.
The model file names no subsystems; reactions are grouped by the subsystem or pathway that their identifiers have in BiGG, VMH, KEGG or MetaCyc, so a group may be only a fragment of its pathway.

reaction | equation | compartment | EC | gene rule | PMID
Aldehyde dehydrogenase  propanal  NAD | H2O + NAD+ + Propanal -> 2 H+ + NADH + Propionate (n-C3:0) | cytosol | - | WP_010304299.1 | -
Aldehyde dehydrogenase  aminoacetaldehyde  NAD | H2O + NAD+ + Aminoacetaldehyde -> Glycine + H+ + NADH | cytosol | - | WP_010304299.1 | -
Arabinose reductase | L-Arabinose + H+ + NADPH <-> NADP+ + L Arabinitol | cytosol | 1.1.1.2, 1.1.1.21 | WP_010302962.1 or WP_010307126.1 | -
Glyoxalate carboligase | 2 Glyoxylate + H+ -> CO2 + 2 Hydroxy 3 oxopropanoate | cytosol | 4.1.1.47 | - | -
2 hydroxy 3 oxopropionate reductase  NAD | (R)-Glycerate + NAD+ <-> H+ + NADH + 2 Hydroxy 3 oxopropanoate | cytosol | 1.1.1, 1.1.1.60 | WP_010301937.1 | -
Gluconokinase | ATP + D Gluconate -> 6-Phospho-D-gluconate + ADP + H+ | cytosol | 2.7.1.12 | WP_010304334.1 | -
Succinate dehydrogenase | FADH2 [cytosol] + 2 H+ [extracellular space] + Menaquinone 7 [cytosol] -> FAD [cytosol] + 2 H+ [cytosol] + Menaquinol 7 [cytosol] | several | - | WP_010303655.1 and WP_010303656.1 and WP_026022527.1 | -